One subsystem of Lactobacillus brevis strain BSO 310 (Tjmoutinho/Lactobacillus), a genome-scale metabolic model of Levilactobacillus brevis: 15 reactions and 26 genes.
The model file names no subsystems; reactions are grouped by the subsystem or pathway that their identifiers have in BiGG, VMH, KEGG or MetaCyc, so a group may be only a fragment of its pathway.

1. ATP:D-ribulose 5-phosphotransferase, EC 2.7.1.16, 2.7.1.47
   ATP + D-Ribulose ⇌ ADP + H+ + D-Ribulose5-phosphate  (cytosol)
   Genes: 1580__SBML_DOTZSBML_DOT__peg_._1055 or 1580__SBML_DOTZSBML_DOT__peg_._2160

2. D-xylose aldose-ketose-isomerase, EC 5.3.1.5
   Xylose ⇌ D-Lyxulose  (cytosol)
   Genes: 1580__SBML_DOTZSBML_DOT__peg_._1474 or 1580__SBML_DOTZSBML_DOT__peg_._1818

3. ATP:D-xylulose 5-phosphotransferase, EC 2.7.1.17
   ATP + D-Lyxulose ⇌ ADP + H+ + D-Xylulose5-phosphate  (cytosol)
   Genes: 1580__SBML_DOTZSBML_DOT__peg_._1475 or 1580__SBML_DOTZSBML_DOT__peg_._2058

4. L-ribulose-5-phosphate 4-epimerase, EC 5.1.3.4
   L-ribulose-5-phosphate ⇌ D-Xylulose5-phosphate  (cytosol)
   Genes: 1580__SBML_DOTZSBML_DOT__peg_._1056 or 1580__SBML_DOTZSBML_DOT__peg_._2056

5. UTP:alpha-D-glucose-1-phosphate uridylyltransferase, EC 2.7.7.9
   UTP + Glucose-1-phosphate ⇌ PPi + UDP-glucose  (cytosol)
   Genes: 1580__SBML_DOTZSBML_DOT__peg_._993

6. D-Galacturonate aldose-ketose-isomerase, EC 5.3.1.12
   D-Galacturonate ⇌ D-Tagaturonate  (cytosol)
   Genes: 1580__SBML_DOTZSBML_DOT__peg_._35 or 1580__SBML_DOTZSBML_DOT__peg_._51 or 1580__SBML_DOTZSBML_DOT__peg_._58

7. D-Mannonate:NAD+ 5-oxidoreductase, EC 1.1.1.57
   NAD + D-Mannonate ⇌ NADH + H+ + D-Fructuronate  (cytosol)
   Genes: 1580__SBML_DOTZSBML_DOT__peg_._46

8. D-glucuronate aldose-ketose-isomerase, EC 5.3.1.12
   Glucuronate ⇌ D-Fructuronate  (cytosol)
   Genes: 1580__SBML_DOTZSBML_DOT__peg_._35 or 1580__SBML_DOTZSBML_DOT__peg_._51 or 1580__SBML_DOTZSBML_DOT__peg_._58

9. L-Arabitol:NADP+ 1-oxidoreductase, EC 1.1.1.21
   NADP + L-Lyxitol ⇌ NADPH + H+ + L-Arabinose  (cytosol)
   Genes: 1580__SBML_DOTZSBML_DOT__peg_._1485 or 1580__SBML_DOTZSBML_DOT__peg_._689 or 1580__SBML_DOTZSBML_DOT__peg_._79

10. L-Arabinose aldose-ketose-isomerase, EC 5.3.1.4
   L-Arabinose ⇌ L-Ribulose  (cytosol)
   Genes: 1580__SBML_DOTZSBML_DOT__peg_._1057 or 1580__SBML_DOTZSBML_DOT__peg_._1744

11. ATP:L-ribulose 5-phosphotransferase, EC 2.7.1.16
   ATP + L-Ribulose ⇌ ADP + H+ + L-ribulose-5-phosphate  (cytosol)
   Genes: 1580__SBML_DOTZSBML_DOT__peg_._1055

12. L-ribulose-5-phosphate 3-epimerase, EC 5.-.-.-, 5.1.3.1, 5.1.3.22
   L-ribulose-5-phosphate ⇌ L-Xylulose 5-phosphate  (cytosol)
   Genes: 1580__SBML_DOTZSBML_DOT__peg_._2386 or 1580__SBML_DOTZSBML_DOT__peg_._319

13. D-mannonate hydro-lyase, EC 4.2.1.8
   D-Mannonate → H2O + 2-keto-3-deoxygluconate  (cytosol)
   Genes: 1580__SBML_DOTZSBML_DOT__peg_._39 or 1580__SBML_DOTZSBML_DOT__peg_._47

14. 2-Dehydro-3-deoxy-D-gluconate:NAD+ 5-oxidoreductase, EC 1.1.1.125, 1.1.1.127
   NAD + 2-keto-3-deoxygluconate ⇌ NADH + H+ + 2,5-Diketo-3-deoxy-D-gluconate  (cytosol)
   Genes: (1580__SBML_DOTZSBML_DOT__peg_._2349 or 1580__SBML_DOTZSBML_DOT__peg_._87) or (1580__SBML_DOTZSBML_DOT__peg_._2349 or 1580__SBML_DOTZSBML_DOT__peg_._87)

15. L-xylulose 1-phosphate glycolaldehyde-lyase (glycerone-phosphate-forming), EC 4.1.2.19
   L-Xylulose 1-phosphate ⇌ Glycerone-phosphate + Glycolaldehyde  (cytosol)
   Genes: 1580__SBML_DOTZSBML_DOT__peg_._1329 or 1580__SBML_DOTZSBML_DOT__peg_._1763

Genes: 1580__SBML_DOTZSBML_DOT__peg_._1475, 1580__SBML_DOTZSBML_DOT__peg_._2058, 1580__SBML_DOTZSBML_DOT__peg_._1056, 1580__SBML_DOTZSBML_DOT__peg_._2056, 1580__SBML_DOTZSBML_DOT__peg_._1055, 1580__SBML_DOTZSBML_DOT__peg_._2160, 1580__SBML_DOTZSBML_DOT__peg_._1057, 1580__SBML_DOTZSBML_DOT__peg_._1744, 1580__SBML_DOTZSBML_DOT__peg_._1474, 1580__SBML_DOTZSBML_DOT__peg_._1818, 1580__SBML_DOTZSBML_DOT__peg_._993, 1580__SBML_DOTZSBML_DOT__peg_._2349, 1580__SBML_DOTZSBML_DOT__peg_._87, 1580__SBML_DOTZSBML_DOT__peg_._35, 1580__SBML_DOTZSBML_DOT__peg_._51, 1580__SBML_DOTZSBML_DOT__peg_._58, 1580__SBML_DOTZSBML_DOT__peg_._2386, 1580__SBML_DOTZSBML_DOT__peg_._319, 1580__SBML_DOTZSBML_DOT__peg_._46, 1580__SBML_DOTZSBML_DOT__peg_._1485, 1580__SBML_DOTZSBML_DOT__peg_._689, 1580__SBML_DOTZSBML_DOT__peg_._79, 1580__SBML_DOTZSBML_DOT__peg_._39, 1580__SBML_DOTZSBML_DOT__peg_._47, 1580__SBML_DOTZSBML_DOT__peg_._1329, 1580__SBML_DOTZSBML_DOT__peg_._1763

Subsystem: Pentose and glucuronate interconversions